One subsystem of Model Exported from COBRA Toolbox (emilpaulitz/PCM), a genome-scale metabolic model of an organism or community that the file does not name: 3 reactions and 10 genes.

1. alpha-D-Glucose 6-phosphate ketol-isomerase, EC 5.3.1.9
   alpha-D-Glucose 6-phosphate <=> D-Fructose 6-phosphate  (chloroplast)
   Genes: HYC85_008208

2. Phosphoglucomutase, EC 5.4.2.2
   beta-D-glucose 6-phosphate <=> Glucose 1-phosphate  (chloroplast)
   Genes: lcl_JACBKZ010000007.1_prot_KAF5945597.1_632 or lcl_JACBKZ010000011.1_prot_KAF5939250.1_942

3. G1P adenylyltransferase, EC 2.7.7.27
   Adenosine 5-triphosphate + H+, proton + Glucose 1-phosphate => Diphosphate, Pyrophosphate + ADP-Glucose  (chloroplast)
   Genes: (At1g05610 and At1g27680) or (At1g05610 and At2g21590) or (At1g05610 and At4g39210) or (At1g05610 and At5g19220) or (At1g27680 and (lcl_JACBKZ010000005.1_prot_KAF5949893.1_657 or lcl_JACBKZ010000006.1_prot_KAF5949038.1_1882)) or (At2g21590 and (lcl_JACBKZ010000005.1_prot_KAF5949893.1_657 or lcl_JACBKZ010000006.1_prot_KAF5949038.1_1882)) or (At4g39210 and (lcl_JACBKZ010000005.1_prot_KAF5949893.1_657 or lcl_JACBKZ010000006.1_prot_KAF5949038.1_1882)) or (At5g19220 and (lcl_JACBKZ010000005.1_prot_KAF5949893.1_657 or lcl_JACBKZ010000006.1_prot_KAF5949038.1_1882))

Genes: HYC85_008208, lcl_JACBKZ010000007.1_prot_KAF5945597.1_632, lcl_JACBKZ010000011.1_prot_KAF5939250.1_942, At1g05610, At1g27680, At2g21590, At4g39210, At5g19220, lcl_JACBKZ010000005.1_prot_KAF5949893.1_657, lcl_JACBKZ010000006.1_prot_KAF5949038.1_1882

Subsystem: MetaCyc:starch biosynthesis